De Novo Triacylglycerol Biosynthesis TG(10:0/13:0/12:0) (SMP0158713, PW160382)

Organism: Bos taurus
Category: Metabolite Pathway / Metabolic
Propagated by homology from SMP0026909

Summary:
A triglyceride (TG, triacylglycerol, TAG, or triacylglyceride) is an ester derived from glycerol and three fatty acids. Triglycerides are the main constituents of body fat in humans and other animals, as well as vegetable fat. They are also present in the blood to enable the bidirectional transference of adipose fat and blood glucose from the liver, and are a major component of human skin oils. (Wikipedia) De novo biosynthesis of triglycerides is also known as the phosphatidic acid pathway, and it is mainly associated with the liver and adipose tissue. All membrane-localized enzymes are coloured dark green in the image. First, dihydroxyacetone phosphate (or glycerone phosphate) from glycolysis is used by the cytosolic enzyme glycerol-3-phosphate dehydrogenase [NAD(+)] to synthesize sn-glycerol 3-phosphate. Second, the mitochondrial outer membrane enzyme glycerol-3-phosphate acyltransferase esterifies an acyl-group to the sn-1 position of sn-glycerol 3-phosphate to form 1-acyl-sn-glycerol 3-phosphate (lysophosphatidic acid or LPA). The next three steps are localized to the endoplasmic reticulum membrane. The enzyme 1-acyl-sn-glycerol-3-phosphate acyltransferase converts LPA into phosphatidic acid (1,2-diacyl-sn-glycerol 3-phosphate) by esterifying an acyl-group to the sn-2 position of the glycerol backbone. Next, magnesium-dependent phosphatidate phosphatase catalyzes the conversion of phosphatidic acid into diacylglycerol. Last, the enzyme diacylglycerol O-acyltransferase synthesizes triacylglycerol from diacylglycerol and a fatty acyl-CoA.

Proteins:
Glycerol-3-phosphate dehydrogenase [NAD(+)], cytoplasmic (GPD1, Q5EA88)

Metabolites:
Coenzyme A; Decanoyl-CoA; DG(10:0/13:0/0:0); Dihydroxyacetone phosphate; Glycerol 3-phosphate; Hydrogen Ion; Lauroyl-CoA; LysoPA(10:0/0:0); NAD; NADH; PA(10:0/13:0); Phosphate; TG(10:0/13:0/12:0); Tridecanoyl-CoA; Water

Reactions among these elements:
1. Dihydroxyacetone phosphate + NADH => Glycerol 3-phosphate + NAD; enzyme: Glycerol-3-phosphate dehydrogenase [NAD(+)], cytoplasmic (GPD1)
2. Decanoyl-CoA + Glycerol 3-phosphate => Coenzyme A + LysoPA(10:0/0:0); enzyme: Glycerol-3-phosphate acyltransferase (GNPAT), glycerol-3-phosphate acyltransferase
3. LysoPA(10:0/0:0) + Tridecanoyl-CoA => Coenzyme A + PA(10:0/13:0); enzyme: 1-Acyl-sn-glycerol-3-phosphate acyltransferase (AGPAT1)
4. PA(10:0/13:0) + Water => DG(10:0/13:0/0:0) + Phosphate; enzyme: Phosphatidate phosphatase
5. DG(10:0/13:0/0:0) + Lauroyl-CoA => TG(10:0/13:0/12:0) + Coenzyme A; enzyme: Diacylglycerol O-acyltransferase

References:
PMID 16305752, PMID 16276094, PMID 11860120, PMID 19393038, PMID 11827942, PMID 12077321